Cardiolipin Biosynthesis CL(a-13:0/i-16:0/a-13:0/i-21:0) (SMP0046578, PW047484)

Organism: Homo sapiens
Category: Disease

Steps
1. NADH + Dihydroxyacetone phosphate + Hydrogen Ion => NAD + Glycerol 3-phosphate; catalysed by Glycerol-3-phosphate dehydrogenase [NAD(+)], cytoplasmic (GPD1)
2. Anteisotridecanoyl-CoA + Glycerol 3-phosphate => Coenzyme A + LPA(a-13:0/0:0); catalysed by Glycerol-3-phosphate acyltransferase 1, mitochondrial (GPAM)
3. Isohexadecanoyl-CoA + LPA(a-13:0/0:0) => Coenzyme A + PA(a-13:0/i-16:0); catalysed by 1-acyl-sn-glycerol-3-phosphate acyltransferase epsilon (AGPAT5)
4. Cytidine triphosphate + PA(a-13:0/i-16:0) => CDP-DG(a-13:0/i-16:0) + Pyrophosphate; catalysed by Phosphatidate cytidylyltransferase 2 (CDS2); EC 2.7.7.41
5. CDP-DG(a-13:0/i-16:0) + Glycerol 3-phosphate => Cytidine monophosphate + PGP(a-13:0/i-16:0); catalysed by CDP-diacylglycerol--glycerol-3-phosphate 3-phosphatidyltransferase, mitochondrial (PGS1); EC 2.7.8.5
6. Water + PGP(a-13:0/i-16:0) => Phosphate + PG(a-13:0/i-16:0); catalysed by Phosphatidylglycerophosphatase and protein-tyrosine phosphatase 1 (PTPMT1)
7. CDP-DG(a-13:0/i-21:0) + PG(a-13:0/i-16:0) => Cytidine monophosphate + CL(a-13:0/i-16:0/a-13:0/i-21:0); catalysed by Cardiolipin synthase (CRLS1)

Linked pathways
Glycolysis via Dihydroxyacetone phosphate

Proteins
Phosphatidate cytidylyltransferase 2 (CDS2, O95674); Cardiolipin synthase (CRLS1, Q9UJA2); CDP-diacylglycerol--glycerol-3-phosphate 3-phosphatidyltransferase, mitochondrial (PGS1, Q32NB8); Glycerol-3-phosphate acyltransferase 1, mitochondrial (GPAM, Q9HCL2); Glycerol-3-phosphate dehydrogenase [NAD(+)], cytoplasmic (GPD1, P21695); Phosphatidylglycerophosphatase and protein-tyrosine phosphatase 1 (PTPMT1, Q8WUK0); 1-acyl-sn-glycerol-3-phosphate acyltransferase epsilon (AGPAT5, Q9NUQ2)

Metabolites
Anteisotridecanoyl-CoA; CDP-DG(a-13:0/i-16:0); CDP-DG(a-13:0/i-21:0); CL(a-13:0/i-16:0/a-13:0/i-21:0); Coenzyme A; Cytidine monophosphate; Cytidine triphosphate; Dihydroxyacetone phosphate; Glycerol 3-phosphate; Hydrogen Ion; Isohexadecanoyl-CoA; LPA(a-13:0/0:0); NAD; NADH; PA(a-13:0/i-16:0); PG(a-13:0/i-16:0); PGP(a-13:0/i-16:0); Phosphate; Pyrophosphate; Water

Description
Cardiolipin (CL) is an important component of the inner mitochondrial membrane where it constitutes about 20% of the total lipid composition. It is essential for the optimal function of numerous enzymes that are involved in mitochondrial energy metabolism. (Wikipedia) Cardiolipin biosynthesis occurs mainly in the mitochondria, but there also exists an alternative synthesis route for CDP-diacylglycerol that takes place in the endoplasmic reticulum. This second route may supplement this pathway. All membrane-localized enzymes are coloured dark green in the image. First, dihydroxyacetone phosphate (or glycerone phosphate) from glycolysis is used by the cytosolic enzyme glycerol-3-phosphate dehydrogenase [NAD(+)] to synthesize sn-glycerol 3-phosphate. Second, the mitochondrial outer membrane enzyme glycerol-3-phosphate acyltransferase esterifies an acyl-group to the sn-1 position of sn-glycerol 3-phosphate to form 1-acyl-sn-glycerol 3-phosphate (lysophosphatidic acid or LPA). Third, the enzyme 1-acyl-sn-glycerol-3-phosphate acyltransferase converts LPA into phosphatidic acid (PA or 1,2-diacyl-sn-glycerol 3-phosphate) by esterifying an acyl-group to the sn-2 position of the glycerol backbone. PA is then transferred to the inner mitochondrial membrane to continue cardiolipin synthesis. Fourth, magnesium-dependent phosphatidate cytidylyltransferase catalyzes the conversion of PA into CDP-diacylglycerol. Fifth, CDP-diacylglycerol--glycerol-3-phosphate 3-phosphatidyltransferase synthesizes phosphatidylglycerophosphate (PGP). Sixth, phosphatidylglycerophosphatase and protein-tyrosine phosphatase dephosphorylates PGP to form phosphatidylglycerol (PG). Last, cardiolipin synthase catalyzes the synthesis of cardiolipin by transferring a phosphatidyl group from a second CDP-diacylglycerol to PG. It requires a divalent metal cation cofactor. Newly synthesized cardiolipins undergo remodeling, a process carried out by the enzyme tafazzin. A mutated tafazzin gene disrupts this post-synthetic remodeling and causes Barth syndrome (BTHS), an X-linked human disease (PMID: 16973164). BTHS patients seem to lack acyl specificity and consequently, many potential cardiolipin species can exist (PMID: 16226238).

References
PMID 16678169, PMID 21173190, PMID 22409430, PMID 18238778, PMID 16460752, PMID 24549054, PMID 7772607, PMID 14702039, PMID 17974005